A KEGG organism pathway
Organism: Buchnera aphidicola (Aphis glycines) (Prokaryotes > Bacteria > Enterobacteria > Buchnera)
The steps and any description are KEGG's general ones. This genome's genes are matched to them by orthology.

Reaction sequence 1 (genes listed for only part of it)
Step 1: L-Arginine => Agmatine. Reaction R00566. No gene is listed for this step.
Step 2: Agmatine => Putrescine. Reaction R01157. No gene is listed for this step.
Step 3: New starting compound: S-Adenosyl-L-methionine => S-Adenosylmethioninamine. S-Adenosyl-L-methionine + H+ <=> S-Adenosylmethioninamine + CO2 (R00178, EC 4.1.1.50). Catalysed by S-adenosylmethionine decarboxylase: IX46_01085.
Step 4: S-Adenosylmethioninamine + Putrescine => Spermidine. S-Adenosylmethioninamine + Putrescine <=> 5'-Methylthioadenosine + Spermidine (R01920, EC 2.5.1.16). Catalysed by spermidine synthase: IX46_01090.

Name of this pathway: Arginine and proline metabolism - Buchnera aphidicola (Aphis glycines)
KEGG pathway baph00330
Class: Metabolism > Amino acid metabolism
